One subsystem of AGORA2 Salmonella enterica subsp enterica serovar Agona str 58 E 08, a genome-scale metabolic model of Salmonella enterica subsp enterica serovar Agona str 58 E 08, version 2.01: 434 reactions (part 2 of 2).

215. glycerol-3-phosphate transport in via proton symport irreversible, periplasmatic
   Glycerol 3-phosphate [periplasm] + H+ [periplasm] → Glycerol 3-phosphate [cytosol] + H+ [cytosol]

216. Gly-Cys diffusion extracellular to periplasm
   Gly-Cys [extracellular space] ⇌ Gly-Cys [periplasm]

217. Gly-Cys ABC transporter, periplasmatic
   ATP [cytosol] + Gly-Cys [periplasm] + H2O [cytosol] → ADP [cytosol] + Gly-Cys [cytosol] + H+ [cytosol] + phosphate [cytosol]

218. Glycerol diffusion extracellular to periplasm
   Glycerol [extracellular space] ⇌ Glycerol [periplasm]

219. Glycerol Transport via Channel, periplasmatic
   Glycerol [cytosol] ⇌ Glycerol [periplasm]

220. Glycyl-L-glutamine diffusion extracellular to periplasm
   Glycyl-L-glutamine [extracellular space] ⇌ Glycyl-L-glutamine [periplasm]

221. Glycyl-L-glutamine transport via ABC system, periplasmatic
   ATP [cytosol] + Glycyl-L-glutamine [periplasm] + H2O [cytosol] → ADP [cytosol] + Glycyl-L-glutamine [cytosol] + H+ [cytosol] + phosphate [cytosol]

222. Glycyl-L-glutamate diffusion extracellular to periplasm
   Glycyl-L-glutamate [extracellular space] ⇌ Glycyl-L-glutamate [periplasm]

223. Glycyl-L-glutamate transport via ABC system, periplasmatic
   ATP [cytosol] + Glycyl-L-glutamate [periplasm] + H2O [cytosol] → ADP [cytosol] + Glycyl-L-glutamate [cytosol] + H+ [cytosol] + phosphate [cytosol]

224. Glycylleucine diffusion extracellular to periplasm
   Glycylleucine [extracellular space] ⇌ Glycylleucine [periplasm]

225. Transport of Glycylleucine by the Apical Pept1 Amino Acid Transporters, periplasmatic
   Glycylleucine [periplasm] + H+ [periplasm] → Glycylleucine [cytosol] + H+ [cytosol]

226. Glycyl-L-methionine diffusion extracellular to periplasm
   Glycyl-L-methionine [extracellular space] ⇌ Glycyl-L-methionine [periplasm]

227. Glycyl-L-methionine transport via ABC system, periplasmatic
   ATP [cytosol] + Glycyl-L-methionine [periplasm] + H2O [cytosol] → ADP [cytosol] + Glycyl-L-methionine [cytosol] + H+ [cytosol] + phosphate [cytosol]

228. Glycylphenylalanine diffusion extracellular to periplasm
   Glycylphenylalanine [extracellular space] ⇌ Glycylphenylalanine [periplasm]

229. Glycyl-L-phenylalanine transport via ABC system, periplasmatic
   ATP [cytosol] + Glycylphenylalanine [periplasm] + H2O [cytosol] → ADP [cytosol] + Glycylphenylalanine [cytosol] + H+ [cytosol] + phosphate [cytosol]

230. Glycylproline diffusion extracellular to periplasm
   Glycylproline [extracellular space] ⇌ Glycylproline [periplasm]

231. Glycyl-L-proline transport via ABC system, periplasmatic
   ATP [cytosol] + Glycylproline [periplasm] + H2O [cytosol] → ADP [cytosol] + Glycylproline [cytosol] + H+ [cytosol] + phosphate [cytosol]

232. Glycyl-L-tyrosine diffusion extracellular to periplasm
   Glycyl-L-tyrosine [extracellular space] ⇌ Glycyl-L-tyrosine [periplasm]

233. Glycyl-L-tyrosine transport via ABC system, periplasmatic
   ATP [cytosol] + Glycyl-L-tyrosine [periplasm] + H2O [cytosol] → ADP [cytosol] + Glycyl-L-tyrosine [cytosol] + H+ [cytosol] + phosphate [cytosol]

234. Glycine diffusion extracellular to periplasm
   Glycine [extracellular space] ⇌ Glycine [periplasm]

235. Glycine Reversible Transport via Proton Symport, periplasmatic
   Glycine [periplasm] + H+ [periplasm] ⇌ Glycine [cytosol] + H+ [cytosol]

236. Guanosine diffusion extracellular to periplasm
   Guanosine [extracellular space] ⇌ Guanosine [periplasm]

237. Guanosine Transport in via Proton Symport Reversible, periplasmatic
   Guanosine [periplasm] + H+ [periplasm] ⇌ Guanosine [cytosol] + H+ [cytosol]

238. Water diffusion extracellular to periplasm
   H2O [extracellular space] ⇌ H2O [periplasm]

239. H2O Transport via Diffusion, periplasmatic
   H2O [periplasm] ⇌ H2O [cytosol]

240. Hydrogen sulfide diffusion extracellular to periplasm
   Hydrogen sulfide [extracellular space] ⇌ Hydrogen sulfide [periplasm]

241. h2s transport (diffusion), periplasmatic
   Hydrogen sulfide [periplasm] ⇌ Hydrogen sulfide [cytosol]

242. Hexadecanoate (n-C16:0) diffusion extracellular to periplasm
   Hexadecanoate (n-C16:0) [extracellular space] ⇌ Hexadecanoate (n-C16:0) [periplasm]

243. Hexadecanoate transport via proton symport, periplasmatic
   H+ [periplasm] + Hexadecanoate (n-C16:0) [periplasm] → H+ [cytosol] + Hexadecanoate (n-C16:0) [cytosol]

244. Mercury (Hg+2) ABC transporter, periplasmatic
   ATP [cytosol] + H2O [cytosol] + Hg2+ [cytosol] → ADP [cytosol] + H+ [cytosol] + Hg2+ [periplasm] + phosphate [cytosol]

245. Hg2+ diffusion extracellular to periplasm
   Hg2+ [extracellular space] ⇌ Hg2+ [periplasm]

246. L-histidine diffusion extracellular to periplasm
   L-histidine [extracellular space] ⇌ L-histidine [periplasm]

247. Transport of L-Histidine by Y+ Transporter, periplasmatic
   L-histidine [cytosol] ⇌ L-histidine [periplasm]

248. L-histidine transport via ABC system, periplasmatic, EC 3.6.3.21
   ATP [cytosol] + H2O [cytosol] + L-histidine [periplasm] → ADP [cytosol] + H+ [cytosol] + L-histidine [cytosol] + phosphate [cytosol]

249. L histidine transport in via proton symport, periplasmatic
   H+ [periplasm] + L-histidine [periplasm] → H+ [cytosol] + L-histidine [cytosol]

250. Hypoxanthine diffusion extracellular to periplasm
   Hypoxanthine [extracellular space] ⇌ Hypoxanthine [periplasm]

251. Hypoxanthine transport irreversible, periplasmatic
   Hypoxanthine [periplasm] → Hypoxanthine [cytosol]

252. proton diffusion extracellular to periplasm
   H+ [extracellular space] ⇌ H+ [periplasm]

253. L-Idonate diffusion extracellular to periplasm
   L-Idonate [extracellular space] ⇌ L-Idonate [periplasm]

254. L-idonate transport via proton symport, reversible, periplasmatic, EC 3.6.3
   H+ [periplasm] + L-Idonate [periplasm] ⇌ H+ [cytosol] + L-Idonate [cytosol]

255. L-isoleucine diffusion extracellular to periplasm
   L-isoleucine [extracellular space] ⇌ L-isoleucine [periplasm]

256. L-isoleucine transport via ABC system, periplasmatic
   ATP [cytosol] + H2O [cytosol] + L-isoleucine [periplasm] → ADP [cytosol] + H+ [cytosol] + L-isoleucine [cytosol] + phosphate [cytosol]

257. L-isoleucine reversible transport via proton symport, periplasmatic
   H+ [periplasm] + L-isoleucine [periplasm] ⇌ H+ [cytosol] + L-isoleucine [cytosol]

258. myo-inositol diffusion extracellular to periplasm
   myo-inositol [extracellular space] ⇌ myo-inositol [periplasm]

259. Transport of Inositol via Proton Symport, periplasmatic
   H+ [periplasm] + myo-inositol [periplasm] ⇌ H+ [cytosol] + myo-inositol [cytosol]

260. Inosine diffusion extracellular to periplasm
   Inosine [extracellular space] ⇌ Inosine [periplasm]

261. Inosine Transport in via Proton Symport, Reversible, periplasmatic
   H+ [periplasm] + Inosine [periplasm] ⇌ H+ [cytosol] + Inosine [cytosol]

262. Isoniazid diffusion extracellular to periplasm
   Isoniazid [extracellular space] ⇌ Isoniazid [periplasm]

263. Isoniazid permease, periplasmatic
   Isoniazid [periplasm] ⇌ Isoniazid [cytosol]

264. potassium diffusion extracellular to periplasm
   potassium [extracellular space] ⇌ potassium [periplasm]

265. potassium transport via uniport reversible (facilitated diffusion), periplasmatic
   potassium [periplasm] ⇌ potassium [cytosol]

266. potassium proton antiporter irreversible, periplasmatic
   H+ [periplasm] + potassium [cytosol] → H+ [cytosol] + potassium [periplasm]

267. D-lactate diffusion extracellular to periplasm
   D-lactate [extracellular space] ⇌ D-lactate [periplasm]

268. D-Lactate Transport via Proton Symport, periplasmatic
   H+ [periplasm] + D-lactate [periplasm] ⇌ H+ [cytosol] + D-lactate [cytosol]

269. L-lactate diffusion extracellular to periplasm
   L-lactate [extracellular space] ⇌ L-lactate [periplasm]

270. L-Lactate Reversible Transport via Proton Symport, periplasmatic
   H+ [periplasm] + L-lactate [periplasm] ⇌ H+ [cytosol] + L-lactate [cytosol]

271. L-leucine diffusion extracellular to periplasm
   L-leucine [extracellular space] ⇌ L-leucine [periplasm]

272. L-leucine transport via ABC system, periplasmatic
   ATP [cytosol] + H2O [cytosol] + L-leucine [periplasm] → ADP [cytosol] + H+ [cytosol] + L-leucine [cytosol] + phosphate [cytosol]

273. L-leucine reversible transport via proton symport, periplasmatic
   H+ [periplasm] + L-leucine [periplasm] ⇌ H+ [cytosol] + L-leucine [cytosol]

274. Glycodeoxycholic Acid diffusion extracellular to periplasm
   Glycodeoxycholic Acid [extracellular space] ⇌ Glycodeoxycholic Acid [periplasm]

275. Maltohexaose diffusion extracellular to periplasm
   Maltohexaose [extracellular space] ⇌ Maltohexaose [periplasm]

276. maltohexaose transport via ABC system, periplasmatic
   ATP [cytosol] + H2O [cytosol] + Maltohexaose [periplasm] → ADP [cytosol] + H+ [cytosol] + Maltohexaose [cytosol] + phosphate [cytosol]

277. maltotriose diffusion extracellular to periplasm
   maltotriose [extracellular space] ⇌ maltotriose [periplasm]

278. Maltotriose transport via ABC system, periplasmatic, EC 3.6.3
   ATP [cytosol] + H2O [cytosol] + maltotriose [periplasm] → ADP [cytosol] + H+ [cytosol] + maltotriose [cytosol] + phosphate [cytosol]

279. Maltose diffusion extracellular to periplasm
   Maltose [extracellular space] ⇌ Maltose [periplasm]

280. maltose transport via ABC system, periplasmatic, EC 3.6.3.19
   ATP [cytosol] + H2O [cytosol] + Maltose [periplasm] → ADP [cytosol] + H+ [cytosol] + Maltose [cytosol] + phosphate [cytosol]

281. maltose transport via PEP:Pyr PTS, periplasmatic
   Maltose [periplasm] + Phosphoenolpyruvate [cytosol] → Maltose 6-phosphate [cytosol] + Pyruvate [cytosol]

282. (S)-malate(2-) diffusion extracellular to periplasm
   L-malate [extracellular space] ⇌ L-malate [periplasm]

283. na1[c]/malate symporter, periplasmatic
   L-malate [periplasm] + Sodium [periplasm] ⇌ L-malate [cytosol] + Sodium [cytosol]

284. L-malate reversible transport via proton symport, periplasmatic
   H+ [periplasm] + L-malate [periplasm] ⇌ H+ [cytosol] + L-malate [cytosol]

285. Malate transport via proton symport (2 H), periplasmatic
   2 H+ [periplasm] + L-malate [periplasm] → 2 H+ [cytosol] + L-malate [cytosol]

286. D-Mannose 6-phosphate diffusion extracellular to periplasm
   D-Mannose 6-phosphate [extracellular space] ⇌ D-Mannose 6-phosphate [periplasm]

287. Mannose-6-phosphate transport via phosphate antiport, periplasmatic
   D-Mannose 6-phosphate [periplasm] + 2 phosphate [cytosol] → D-Mannose 6-phosphate [cytosol] + 2 phosphate [periplasm]

288. mannotriose (beta-1,4) diffusion extracellular to periplasm
   mannotriose (beta-1,4) [extracellular space] ⇌ mannotriose (beta-1,4) [periplasm]

289. mannotriose transport via ABC transporter, periplasmatic
   ATP [cytosol] + H2O [cytosol] + mannotriose (beta-1,4) [periplasm] → ADP [cytosol] + H+ [cytosol] + mannotriose (beta-1,4) [cytosol] + phosphate [cytosol]

290. D-Mannose diffusion extracellular to periplasm
   D-Mannose [extracellular space] ⇌ D-Mannose [periplasm]

291. mannose transport via ABC transporter, periplasmatic
   ATP [cytosol] + H2O [cytosol] + D-Mannose [periplasm] → ADP [cytosol] + H+ [cytosol] + D-Mannose [cytosol] + phosphate [cytosol]

292. D-mannose transport via PEP:Pyr PTS, periplasmatic
   D-Mannose [periplasm] + Phosphoenolpyruvate [cytosol] → D-Mannose 6-phosphate [cytosol] + Pyruvate [cytosol]

293. Melibiose diffusion extracellular to periplasm
   Melibiose [extracellular space] ⇌ Melibiose [periplasm]

294. melibiose transport via ABC system (import), periplasmatic
   ATP [cytosol] + H2O [cytosol] + Melibiose [periplasm] → ADP [cytosol] + H+ [cytosol] + Melibiose [cytosol] + phosphate [cytosol]

295. Melibiose transport in via symport, reversible, periplasmatic
   H+ [periplasm] + Melibiose [periplasm] ⇌ H+ [cytosol] + Melibiose [cytosol]

296. methanol diffusion extracellular to periplasm
   methanol [extracellular space] ⇌ methanol [periplasm]

297. Methanol Diffusion, periplasmatic
   methanol [periplasm] ⇌ methanol [cytosol]

298. L-methionyl-L-alanine diffusion extracellular to periplasm
   L-methionyl-L-alanine [extracellular space] ⇌ L-methionyl-L-alanine [periplasm]

299. L-methionyl-L-alanine transport via ABC system, periplasmatic
   ATP [cytosol] + H2O [cytosol] + L-methionyl-L-alanine [periplasm] → ADP [cytosol] + H+ [cytosol] + L-methionyl-L-alanine [cytosol] + phosphate [cytosol]

300. L-methionine-R-sulfoxide diffusion extracellular to periplasm
   L-methionine-R-sulfoxide [extracellular space] ⇌ L-methionine-R-sulfoxide [periplasm]

301. L-methionine R-oxide transport via ABC system, periplasmatic
   ATP [cytosol] + H2O [cytosol] + L-methionine-R-sulfoxide [periplasm] → ADP [cytosol] + H+ [cytosol] + L-methionine-R-sulfoxide [cytosol] + phosphate [cytosol]

302. L-Methionine Sulfoxide diffusion extracellular to periplasm
   L-Methionine Sulfoxide [extracellular space] ⇌ L-Methionine Sulfoxide [periplasm]

303. L-methionine S-oxide transport via ABC system, periplasmatic
   ATP [cytosol] + H2O [cytosol] + L-Methionine Sulfoxide [periplasm] → ADP [cytosol] + H+ [cytosol] + L-Methionine Sulfoxide [cytosol] + phosphate [cytosol]

304. D-Methionine diffusion extracellular to periplasm
   D-Methionine [extracellular space] ⇌ D-Methionine [periplasm]

305. D-methionine transport via ABC system, periplasmatic
   ATP [cytosol] + H2O [cytosol] + D-Methionine [periplasm] → ADP [cytosol] + H+ [cytosol] + D-Methionine [cytosol] + phosphate [cytosol]

306. L-methionine diffusion extracellular to periplasm
   L-methionine [extracellular space] ⇌ L-methionine [periplasm]

307. magnesium diffusion extracellular to periplasm
   magnesium [extracellular space] ⇌ magnesium [periplasm]

308. magnesium transport via ABC system, periplasmatic
   ATP [cytosol] + H2O [cytosol] + magnesium [periplasm] → ADP [cytosol] + H+ [cytosol] + magnesium [cytosol] + phosphate [cytosol]

309. magnesium transport in/out via permease (no H+), periplasmatic
   magnesium [cytosol] ⇌ magnesium [periplasm]

310. Menaquinone Secretion/ Uptake (Menaquinone 8), periplasmatic
   Menaquinone 8 [cytosol] ⇌ Menaquinone 8 [periplasm]

311. Menaquinone 8 diffusion extracellular to periplasm
   Menaquinone 8 [extracellular space] ⇌ Menaquinone 8 [periplasm]

312. Mn2+ diffusion extracellular to periplasm
   Mn2+ [extracellular space] ⇌ Mn2+ [periplasm]

313. manganese transport via ABC system, periplasmatic
   ATP [cytosol] + H2O [cytosol] + Mn2+ [periplasm] → ADP [cytosol] + H+ [cytosol] + Mn2+ [cytosol] + phosphate [cytosol]

314. manganese transport in via proton symport, periplasmatic
   H+ [periplasm] + Mn2+ [periplasm] → H+ [cytosol] + Mn2+ [cytosol]

315. D-Mannitol diffusion extracellular to periplasm
   D-Mannitol [extracellular space] ⇌ D-Mannitol [periplasm]

316. mannitol transport via PEP:Pyr PTS, periplasmatic
   D-Mannitol [periplasm] + Phosphoenolpyruvate [cytosol] → D-Mannitol 1-phosphate [cytosol] + Pyruvate [cytosol]

317. Sodium diffusion extracellular to periplasm
   Sodium [extracellular space] ⇌ Sodium [periplasm]

318. sodium transport out via proton antiport, periplasmatic
   H+ [periplasm] + Sodium [cytosol] → H+ [cytosol] + Sodium [periplasm]

319. Nitrosochloramphenicol diffusion extracellular to periplasm
   Nitrosochloramphenicol [extracellular space] ⇌ Nitrosochloramphenicol [periplasm]

320. Transport of Ammonium ion, periplasmatic
   Ammonium [periplasm] ⇌ Ammonium [cytosol]

321. Ammonium diffusion extracellular to periplasm
   Ammonium [extracellular space] ⇌ Ammonium [periplasm]

322. nickel diffusion extracellular to periplasm
   nickel [extracellular space] ⇌ nickel [periplasm]

323. nickel transport via ABC system, periplasmatic
   ATP [cytosol] + H2O [cytosol] + nickel [periplasm] → ADP [cytosol] + H+ [cytosol] + nickel [cytosol] + phosphate [cytosol]

324. NMN diffusion extracellular to periplasm
   NMN [extracellular space] ⇌ NMN [periplasm]

325. NMN permease, periplasmatic
   NMN [periplasm] → NMN [cytosol]

326. Nitrite diffusion extracellular to periplasm
   Nitrite [extracellular space] ⇌ Nitrite [periplasm]

327. nitrite transport in via proton symport, irreversible, periplasmatic
   H+ [periplasm] + Nitrite [periplasm] → H+ [cytosol] + Nitrite [cytosol]

328. nitrate transport in via nitrite antiport, periplasmatic
   Nitrite [cytosol] + Nitrate [periplasm] → Nitrite [periplasm] + Nitrate [cytosol]

329. Nitrate diffusion extracellular to periplasm
   Nitrate [extracellular space] ⇌ Nitrate [periplasm]

330. nitrate transport in via proton symport, periplasmatic
   H+ [periplasm] + Nitrate [periplasm] → H+ [cytosol] + Nitrate [cytosol]

331. Nitrazepam, Benzalin, Neozepam diffusion extracellular to periplasm
   Nitrazepam, Benzalin, Neozepam [extracellular space] ⇌ Nitrazepam, Benzalin, Neozepam [periplasm]

332. O2 transport in via diffusion, periplasmatic
   O2 [periplasm] → O2 [cytosol]

333. O2 diffusion extracellular to periplasm
   O2 [extracellular space] ⇌ O2 [periplasm]

334. Oxaloacetate diffusion extracellular to periplasm, EC 5.3.2.2
   Oxaloacetate [extracellular space] ⇌ Oxaloacetate [periplasm]

335. Oxaloacetate transport in via proton symport reversible, periplasmatic
   H+ [periplasm] + Oxaloacetate [periplasm] ⇌ H+ [cytosol] + Oxaloacetate [cytosol]

336. octadecanoate (n-C18:0) diffusion extracellular to periplasm
   octadecanoate (n-C18:0) [extracellular space] ⇌ octadecanoate (n-C18:0) [periplasm]

337. Octadecanoate transport via proton symport, periplasmatic
   H+ [periplasm] + octadecanoate (n-C18:0) [periplasm] → H+ [cytosol] + octadecanoate (n-C18:0) [cytosol]

338. Oxalate secretion by diffusion, periplasmatic
   oxalate(2-) [cytosol] → oxalate(2-) [periplasm]

339. oxalate(2-) diffusion extracellular to periplasm
   oxalate(2-) [extracellular space] ⇌ oxalate(2-) [periplasm]

340. Lead diffusion extracellular to periplasm
   Lead [extracellular space] ⇌ Lead [periplasm]

341. Lead (Pb+2) ABC transporter, periplasmatic
   ATP [cytosol] + H2O [cytosol] + Lead [cytosol] → ADP [cytosol] + H+ [cytosol] + Lead [periplasm] + phosphate [cytosol]

342. p-Cresol diffusion extracellular to periplasm
   p-Cresol [extracellular space] ⇌ p-Cresol [periplasm]

343. p-cresol transport via proton symport, periplasmatic
   H+ [periplasm] + p-Cresol [periplasm] ⇌ H+ [cytosol] + p-Cresol [cytosol]

344. Protoheme diffusion extracellular to periplasm
   Protoheme [extracellular space] ⇌ Protoheme [periplasm]

345. Heme transport via ABC system, periplasmatic
   ATP [cytosol] + H2O [cytosol] + Protoheme [periplasm] → ADP [cytosol] + H+ [cytosol] + Protoheme [cytosol] + phosphate [cytosol]

346. L-phenylalanine diffusion extracellular to periplasm
   L-phenylalanine [extracellular space] ⇌ L-phenylalanine [periplasm]

347. L-phenylalanine transport via proton symport, periplasmatic
   H+ [periplasm] + L-phenylalanine [periplasm] → H+ [cytosol] + L-phenylalanine [cytosol]

348. Transport of L-Phenylalanine  via Diffusion, periplasmatic
   L-phenylalanine [periplasm] ⇌ L-phenylalanine [cytosol]

349. Pimelate diffusion extracellular to periplasm
   Pimelate [extracellular space] ⇌ Pimelate [periplasm]

350. pimelate transport via diffusion, reversible, periplasmatic
   Pimelate [periplasm] ⇌ Pimelate [cytosol]

351. phosphate transport via ABC system, periplasmatic
   ATP [cytosol] + H2O [cytosol] + phosphate [periplasm] → ADP [cytosol] + H+ [cytosol] + 2 phosphate [cytosol]

352. PIt6b irreversible, periplasmatic
   H+ [periplasm] + phosphate [periplasm] → H+ [cytosol] + phosphate [cytosol]

353. PIt7ir, periplasmatic
   3 Sodium [periplasm] + phosphate [periplasm] → 3 Sodium [cytosol] + phosphate [cytosol]

354. hydrogenphosphate diffusion extracellular to periplasm
   phosphate [extracellular space] ⇌ phosphate [periplasm]

355. (R)-Pantothenate diffusion extracellular to periplasm
   (R)-Pantothenate [extracellular space] ⇌ (R)-Pantothenate [periplasm]

356. Pantothenate sodium symporter, periplasmatic
   Sodium [periplasm] + (R)-Pantothenate [periplasm] → Sodium [cytosol] + (R)-Pantothenate [cytosol]

357. Propionate transport via proton symport reversible, periplasmatic
   H+ [cytosol] + Propionate [cytosol] ⇌ H+ [periplasm] + Propionate [periplasm]

358. propionate diffusion extracellular to periplasm
   Propionate [extracellular space] ⇌ Propionate [periplasm]

359. Diphosphate exporter, periplasmatic
   Diphosphate [cytosol] → Diphosphate [periplasm]

360. Diphosphate diffusion extracellular to periplasm
   Diphosphate [extracellular space] ⇌ Diphosphate [periplasm]

361. Phenylpropanoate diffusion extracellular to periplasm
   Phenylpropanoate [extracellular space] ⇌ Phenylpropanoate [periplasm]

362. 3-phenylpropionate transport via proton symport, reversible, periplasmatic
   H+ [periplasm] + Phenylpropanoate [periplasm] ⇌ H+ [cytosol] + Phenylpropanoate [cytosol]

363. L-proline diffusion extracellular to periplasm
   L-proline [extracellular space] ⇌ L-proline [periplasm]

364. Transport of Proline via Pat4, periplasmatic
   L-proline [periplasm] ⇌ L-proline [cytosol]

365. L-proline transport via ABC system, periplasmatic
   ATP [cytosol] + H2O [cytosol] + L-proline [periplasm] → ADP [cytosol] + H+ [cytosol] + phosphate [cytosol] + L-proline [cytosol]

366. L proline transport in via proton symport, periplasmatic
   H+ [periplasm] + L-proline [periplasm] → H+ [cytosol] + L-proline [cytosol]

367. Na+/Proline-L Symporter, periplasmatic
   Sodium [periplasm] + L-proline [periplasm] → Sodium [cytosol] + L-proline [cytosol]

368. Putrescine diffusion extracellular to periplasm
   Putrescine [extracellular space] ⇌ Putrescine [periplasm]

369. Putrescine-ABC transport, periplasmatic, EC 3.6.3.31
   ATP [cytosol] + H2O [cytosol] + Putrescine [periplasm] → ADP [cytosol] + H+ [cytosol] + phosphate [cytosol] + Putrescine [cytosol]

370. putrescine transport in via proton symport, periplasmatic
   H+ [periplasm] + Putrescine [periplasm] → H+ [cytosol] + Putrescine [cytosol]

371. pyruvate diffusion extracellular to periplasm
   Pyruvate [extracellular space] ⇌ Pyruvate [periplasm]

372. D-ribose diffusion extracellular to periplasm
   D-ribose [extracellular space] ⇌ D-ribose [periplasm]

373. D-ribose transport via ABC system, periplasmatic, EC 3.6.3.17
   ATP [cytosol] + H2O [cytosol] + D-ribose [periplasm] → ADP [cytosol] + H+ [cytosol] + phosphate [cytosol] + D-ribose [cytosol]

374. D-ribose transport out via ABC system, periplasmatic
   ATP [cytosol] + H2O [cytosol] + D-ribose [cytosol] → ADP [cytosol] + H+ [cytosol] + phosphate [cytosol] + D-ribose [periplasm]

375. L-Rhamnose diffusion extracellular to periplasm
   L-Rhamnose [extracellular space] ⇌ L-Rhamnose [periplasm]

376. L-rhamnose transport via proton symport, periplasmatic
   H+ [periplasm] + L-Rhamnose [periplasm] ⇌ H+ [cytosol] + L-Rhamnose [cytosol]

377. Salicin diffusion extracellular to periplasm
   Salicin [extracellular space] ⇌ Salicin [periplasm]

378. salicin transport via PEP:Pyr PTS, periplasmatic
   Phosphoenolpyruvate [cytosol] + Salicin [periplasm] → Pyruvate [cytosol] + Salicin 6-phosphate [cytosol]

379. D-glucitol diffusion extracellular to periplasm
   D-glucitol [extracellular space] ⇌ D-glucitol [periplasm]

380. D sorbitol transport via PEPPyr PTS, periplasmatic
   Phosphoenolpyruvate [cytosol] + D-glucitol [periplasm] → Pyruvate [cytosol] + D-Sorbitol 6-phosphate [cytosol]

381. D sorbitol transport in via proton symport, periplasmatic
   H+ [periplasm] + D-glucitol [periplasm] ⇌ H+ [cytosol] + D-glucitol [cytosol]

382. selenite diffusion extracellular to periplasm
   selenite [extracellular space] ⇌ selenite [periplasm]

383. selenate diffusion extracellular to periplasm
   selenate [extracellular space] ⇌ selenate [periplasm]

384. D-serine diffusion extracellular to periplasm
   D-serine [extracellular space] ⇌ D-serine [periplasm]

385. d_Serine transport via proton symport, periplasmatic
   H+ [periplasm] + D-serine [periplasm] ⇌ H+ [cytosol] + D-serine [cytosol]

386. L-serine diffusion extracellular to periplasm
   L-serine [extracellular space] ⇌ L-serine [periplasm]

387. Major Facilitator (Mfs) Tcdb:2.A.18.8.1, periplasmatic
   H+ [periplasm] + L-serine [periplasm] → H+ [cytosol] + L-serine [cytosol]

388. Major Facilitator (Mfs) Tcdb:2.A.1.44.1, periplasmatic
   L-serine [periplasm] ⇌ L-serine [cytosol]

389. Siroheme diffusion extracellular to periplasm
   Siroheme [extracellular space] ⇌ Siroheme [periplasm]

390. Siroheme transport via ABC system, periplasmatic
   ATP [cytosol] + H2O [cytosol] + Siroheme [periplasm] → ADP [cytosol] + H+ [cytosol] + phosphate [cytosol] + Siroheme [cytosol]

391. sulfate diffusion extracellular to periplasm
   sulfate [extracellular space] ⇌ sulfate [periplasm]

392. sulfate transport via ABC system, periplasmatic, EC 3.6.3.25
   ATP [cytosol] + H2O [cytosol] + sulfate [periplasm] → ADP [cytosol] + H+ [cytosol] + phosphate [cytosol] + sulfate [cytosol]

393. Spermidine diffusion extracellular to periplasm
   Spermidine [extracellular space] ⇌ Spermidine [periplasm]

394. spermidine transport via ABC system, periplasmatic, EC 3.6.3.31
   ATP [cytosol] + H2O [cytosol] + Spermidine [periplasm] → ADP [cytosol] + H+ [cytosol] + phosphate [cytosol] + Spermidine [cytosol]

395. Sucrose diffusion extracellular to periplasm
   Sucrose [extracellular space] ⇌ Sucrose [periplasm]

396. sucrose transport via PEP:Pyr PTS, periplasmatic
   Phosphoenolpyruvate [cytosol] + Sucrose [periplasm] → Pyruvate [cytosol] + Sucrose 6-phosphate [cytosol]

397. Taurine diffusion extracellular to periplasm
   Taurine [extracellular space] ⇌ Taurine [periplasm]

398. Taurocholate diffusion extracellular to periplasm
   taurocholate [extracellular space] ⇌ taurocholate [periplasm]

399. taurochenodeoxycholate diffusion extracellular to periplasm
   taurochenodeoxycholate [extracellular space] ⇌ taurochenodeoxycholate [periplasm]

400. Taurodeoxycholic acid diffusion extracellular to periplasm
   Taurodeoxycholic acid [extracellular space] ⇌ Taurodeoxycholic acid [periplasm]

401. Thiamin diffusion extracellular to periplasm
   Thiamin [extracellular space] ⇌ Thiamin [periplasm]

402. thiamine transport via ABC system, periplasmatic
   ATP [cytosol] + H2O [cytosol] + Thiamin [periplasm] → ADP [cytosol] + H+ [cytosol] + phosphate [cytosol] + Thiamin [cytosol]

403. L-threonine diffusion extracellular to periplasm
   L-threonine [extracellular space] ⇌ L-threonine [periplasm]

404. L-threonine reversible transport via proton symport, periplasmatic
   H+ [periplasm] + L-threonine [periplasm] ⇌ H+ [cytosol] + L-threonine [cytosol]

405. Thymidine diffusion extracellular to periplasm
   Thymidine [extracellular space] ⇌ Thymidine [periplasm]

406. Thymidine Transport in via Proton Symport Reversible, periplasmatic
   H+ [periplasm] + Thymidine [periplasm] ⇌ H+ [cytosol] + Thymidine [cytosol]

407. Trimethylamine N-oxide diffusion extracellular to periplasm
   Trimethylamine N-oxide [extracellular space] ⇌ Trimethylamine N-oxide [periplasm]

408. trimethylamine diffusion extracellular to periplasm
   trimethylamine [extracellular space] ⇌ trimethylamine [periplasm]

409. Trehalose diffusion extracellular to periplasm
   Trehalose [extracellular space] ⇌ Trehalose [periplasm]

410. trehalose transport via PEP:Pyr PTS, periplasmatic, EC 2.7.1.69
   Phosphoenolpyruvate [cytosol] + Trehalose [periplasm] → Pyruvate [cytosol] + alpha,alpha-Trehalose 6-phosphate [cytosol]

411. L-tryptophan diffusion extracellular to periplasm
   L-tryptophan [extracellular space] ⇌ L-tryptophan [periplasm]

412. L-tryptophan reversible transport via proton symport, periplasmatic
   H+ [periplasm] + L-tryptophan [periplasm] ⇌ H+ [cytosol] + L-tryptophan [cytosol]

413. thiosulfate(2-) diffusion extracellular to periplasm
   thiosulfate(2-) [extracellular space] ⇌ thiosulfate(2-) [periplasm]

414. thiosulfate transport via ABC system, periplasmatic, EC 3.6.3.25
   ATP [cytosol] + H2O [cytosol] + thiosulfate(2-) [periplasm] → ADP [cytosol] + H+ [cytosol] + phosphate [cytosol] + thiosulfate(2-) [cytosol]

415. tetradecanoate (n-C14:0) diffusion extracellular to periplasm
   tetradecanoate (n-C14:0) [extracellular space] ⇌ tetradecanoate (n-C14:0) [periplasm]

416. Tetradecanoate transport via proton symport, periplasmatic
   H+ [periplasm] + tetradecanoate (n-C14:0) [periplasm] → H+ [cytosol] + tetradecanoate (n-C14:0) [cytosol]

417. L-tyrosine diffusion extracellular to periplasm
   L-tyrosine [extracellular space] ⇌ L-tyrosine [periplasm]

418. L-tyrosine reversible transport via proton symport, periplasmatic
   H+ [periplasm] + L-tyrosine [periplasm] ⇌ H+ [cytosol] + L-tyrosine [cytosol]

419. uracil diffusion extracellular to periplasm
   uracil [extracellular space] ⇌ uracil [periplasm]

420. uracil transport in via proton symport, periplasmatic
   H+ [periplasm] + uracil [periplasm] → H+ [cytosol] + uracil [cytosol]

421. Uridine diffusion extracellular to periplasm
   Uridine [extracellular space] ⇌ Uridine [periplasm]

422. Uridine Transport in via Proton Symport Reversible, periplasmatic
   H+ [periplasm] + Uridine [periplasm] ⇌ H+ [cytosol] + Uridine [cytosol]

423. L-valine diffusion extracellular to periplasm
   L-valine [extracellular space] ⇌ L-valine [periplasm]

424. L-valine transport via ABC system, periplasmatic
   ATP [cytosol] + H2O [cytosol] + L-valine [periplasm] → ADP [cytosol] + H+ [cytosol] + phosphate [cytosol] + L-valine [cytosol]

425. L-valine reversible transport via proton symport, periplasmatic
   H+ [periplasm] + L-valine [periplasm] ⇌ H+ [cytosol] + L-valine [cytosol]

426. Xanthine diffusion extracellular to periplasm
   Xanthine [extracellular space] ⇌ Xanthine [periplasm]

427. xanthine transport in via proton symport, periplasmatic
   H+ [periplasm] + Xanthine [periplasm] → H+ [cytosol] + Xanthine [cytosol]

428. xanthosine diffusion extracellular to periplasm
   xanthosine [extracellular space] ⇌ xanthosine [periplasm]

429. Xanthosine transport via proton symport (periplasm), periplasmatic
   H+ [periplasm] + xanthosine [periplasm] ⇌ H+ [cytosol] + xanthosine [cytosol]

430. aldehydo-D-xylose diffusion extracellular to periplasm
   aldehydo-D-xylose [extracellular space] ⇌ aldehydo-D-xylose [periplasm]

431. D-xylose transport via ABC system, periplasmatic
   ATP [cytosol] + H2O [cytosol] + aldehydo-D-xylose [periplasm] → ADP [cytosol] + H+ [cytosol] + phosphate [cytosol] + aldehydo-D-xylose [cytosol]

432. D-Xylose Reversible Transport, periplasmatic
   aldehydo-D-xylose [periplasm] ⇌ aldehydo-D-xylose [cytosol]

433. Zinc diffusion extracellular to periplasm
   Zinc [extracellular space] ⇌ Zinc [periplasm]

434. zinc transport via ABC system, periplasmatic, EC 3.6.3.5
   ATP [cytosol] + H2O [cytosol] + Zinc [periplasm] → ADP [cytosol] + H+ [cytosol] + phosphate [cytosol] + Zinc [cytosol]

Subsystem: Transport, periplasmatic